# Cardiolipin Biosynthesis CL(a-13:0/i-17:0/a-17:0/a-13:0) (SMP0046923, PW047829)

Organism: Homo sapiens
Category: Disease

## Description
Cardiolipin (CL) is an important component of the inner mitochondrial membrane where it constitutes about 20% of the total lipid composition. It is essential for the optimal function of numerous enzymes that are involved in mitochondrial energy metabolism. (Wikipedia) Cardiolipin biosynthesis occurs mainly in the mitochondria, but there also exists an alternative synthesis route for CDP-diacylglycerol that takes place in the endoplasmic reticulum. This second route may supplement this pathway. All membrane-localized enzymes are coloured dark green in the image. First, dihydroxyacetone phosphate (or glycerone phosphate) from glycolysis is used by the cytosolic enzyme glycerol-3-phosphate dehydrogenase [NAD(+)] to synthesize sn-glycerol 3-phosphate. Second, the mitochondrial outer membrane enzyme glycerol-3-phosphate acyltransferase esterifies an acyl-group to the sn-1 position of sn-glycerol 3-phosphate to form 1-acyl-sn-glycerol 3-phosphate (lysophosphatidic acid or LPA). Third, the enzyme 1-acyl-sn-glycerol-3-phosphate acyltransferase converts LPA into phosphatidic acid (PA or 1,2-diacyl-sn-glycerol 3-phosphate) by esterifying an acyl-group to the sn-2 position of the glycerol backbone. PA is then transferred to the inner mitochondrial membrane to continue cardiolipin synthesis. Fourth, magnesium-dependent phosphatidate cytidylyltransferase catalyzes the conversion of PA into CDP-diacylglycerol. Fifth, CDP-diacylglycerol--glycerol-3-phosphate 3-phosphatidyltransferase synthesizes phosphatidylglycerophosphate (PGP). Sixth, phosphatidylglycerophosphatase and protein-tyrosine phosphatase dephosphorylates PGP to form phosphatidylglycerol (PG). Last, cardiolipin synthase catalyzes the synthesis of cardiolipin by transferring a phosphatidyl group from a second CDP-diacylglycerol to PG. It requires a divalent metal cation cofactor. Newly synthesized cardiolipins undergo remodeling, a process carried out by the enzyme tafazzin. A mutated tafazzin gene disrupts this post-synthetic remodeling and causes Barth syndrome (BTHS), an X-linked human disease (PMID: 16973164). BTHS patients seem to lack acyl specificity and consequently, many potential cardiolipin species can exist (PMID: 16226238).

## Reactions
1. NADH + Dihydroxyacetone phosphate + Hydrogen Ion => NAD + Glycerol 3-phosphate; catalysed by Glycerol-3-phosphate dehydrogenase [NAD(+)], cytoplasmic (GPD1)
2. Anteisotridecanoyl-CoA + Glycerol 3-phosphate => Coenzyme A + LPA(a-13:0/0:0); catalysed by Glycerol-3-phosphate acyltransferase 1, mitochondrial (GPAM)
3. Isoheptadecanoyl-CoA + LPA(a-13:0/0:0) => Coenzyme A + PA(a-13:0/i-17:0); catalysed by 1-acyl-sn-glycerol-3-phosphate acyltransferase epsilon (AGPAT5)
4. Cytidine triphosphate + PA(a-13:0/i-17:0) => CDP-DG(a-13:0/i-17:0) + Pyrophosphate; catalysed by Phosphatidate cytidylyltransferase 2 (CDS2); EC 2.7.7.41
5. CDP-DG(a-13:0/i-17:0) + Glycerol 3-phosphate => Cytidine monophosphate + PGP(a-13:0/i-17:0); catalysed by CDP-diacylglycerol--glycerol-3-phosphate 3-phosphatidyltransferase, mitochondrial (PGS1); EC 2.7.8.5
6. Water + PGP(a-13:0/i-17:0) => Phosphate + PG(a-13:0/i-17:0); catalysed by Phosphatidylglycerophosphatase and protein-tyrosine phosphatase 1 (PTPMT1)
7. CDP-DG(a-17:0/a-13:0) + PG(a-13:0/i-17:0) => Cytidine monophosphate + CL(a-13:0/i-17:0/a-17:0/a-13:0); catalysed by Cardiolipin synthase (CRLS1)

## Linked pathways
Glycolysis via Dihydroxyacetone phosphate

## Proteins
Phosphatidate cytidylyltransferase 2 (CDS2, O95674); Cardiolipin synthase (CRLS1, Q9UJA2); CDP-diacylglycerol--glycerol-3-phosphate 3-phosphatidyltransferase, mitochondrial (PGS1, Q32NB8); Glycerol-3-phosphate acyltransferase 1, mitochondrial (GPAM, Q9HCL2); Glycerol-3-phosphate dehydrogenase [NAD(+)], cytoplasmic (GPD1, P21695); Phosphatidylglycerophosphatase and protein-tyrosine phosphatase 1 (PTPMT1, Q8WUK0); 1-acyl-sn-glycerol-3-phosphate acyltransferase epsilon (AGPAT5, Q9NUQ2)

## Metabolites
Anteisotridecanoyl-CoA; CDP-DG(a-13:0/i-17:0); CDP-DG(a-17:0/a-13:0); CL(a-13:0/i-17:0/a-17:0/a-13:0); Coenzyme A; Cytidine monophosphate; Cytidine triphosphate; Dihydroxyacetone phosphate; Glycerol 3-phosphate; Hydrogen Ion; Isoheptadecanoyl-CoA; LPA(a-13:0/0:0); NAD; NADH; PA(a-13:0/i-17:0); PG(a-13:0/i-17:0); PGP(a-13:0/i-17:0); Phosphate; Pyrophosphate; Water

## References
PMID 16678169, PMID 21173190, PMID 22409430, PMID 18238778, PMID 16460752, PMID 24549054, PMID 7772607, PMID 14702039, PMID 17974005